Pyrimidine metabolism - Flavobacteriaceae bacterium UJ101
KEGG pathway fbu00240
Organism: Flavobacteriaceae bacterium UJ101 (Prokaryotes > Bacteria > Bacteroidota > unclassified Flavobacteriaceae)
Derived from the reference map by orthology, which does not show that the pathway is active here.
Class: Metabolism > Nucleotide metabolism

[Pyrimidine ribonucleotide biosynthesis, UMP => UDP/UTP,CDP/CTP (module M00052, complete in this genome)]
Step 1: UMP <=> UDP. ATP + UMP <=> ADP + UDP (R00158, EC 2.7.4.22). Catalysed by uridylate kinase: pyrH (UJ101_01168).
Step 2: UDP <=> UTP. ATP + UDP <=> ADP + UTP (R00156, EC 2.7.4.6). Catalysed by nucleoside-diphosphate kinase: ndk|NME (UJ101_02725).
Step 3: UTP => CTP. ATP + UTP + Ammonia <=> ADP + Orthophosphate + CTP (R00571, EC 6.3.4.2). Catalysed by CTP synthase: pyrG|CTPS (UJ101_02354). Alternatively: ATP + UTP + L-Glutamine + H2O <=> ADP + Orthophosphate + CTP + L-Glutamate (R00573, EC 6.3.4.2). Catalysed by CTP synthase: pyrG|CTPS.
Step 4: CTP <=> CDP. ATP + CDP <=> ADP + CTP (R00570, EC 2.7.4.6). Catalysed by nucleoside-diphosphate kinase: ndk|NME.

[Deoxyribonucleotide biosynthesis, ADP/GDP/CDP/UDP => dATP/dGTP/dCTP/dUTP (module M00053, complete in this genome)]
Step 1: ADP => dADP. dADP + Thioredoxin disulfide + H2O <=> Thioredoxin + ADP (R02017, EC 1.17.4.1). Catalysed by ribonucleoside-diphosphate reductase alpha chain: nrdA|nrdE (UJ101_00025), UJ101_02648; ribonucleoside-diphosphate reductase beta chain: nrdB|nrdF (UJ101_00024).
Step 2: dADP => dATP. ATP + dADP <=> ADP + dATP (R01137, EC 2.7.4.6). Catalysed by nucleoside-diphosphate kinase: ndk|NME.
Step 3: New starting compound: GDP => dGDP. dGDP + Thioredoxin disulfide + H2O <=> GDP + Thioredoxin (R02019, EC 1.17.4.1). Catalysed by ribonucleoside-diphosphate reductase alpha chain: nrdA|nrdE, UJ101_02648; ribonucleoside-diphosphate reductase beta chain: nrdB|nrdF.
Step 4: dGDP => dGTP. ATP + dGDP <=> ADP + dGTP (R01857, EC 2.7.4.6). Catalysed by nucleoside-diphosphate kinase: ndk|NME.
Step 5: New starting compound: CDP => dCDP. dCDP + Thioredoxin disulfide + H2O <=> Thioredoxin + CDP (R02024, EC 1.17.4.1). Catalysed by ribonucleoside-diphosphate reductase alpha chain: nrdA|nrdE, UJ101_02648; ribonucleoside-diphosphate reductase beta chain: nrdB|nrdF.
Step 6: dCDP <=> dCTP. ATP + dCDP <=> ADP + dCTP (R02326, EC 2.7.4.6). Catalysed by nucleoside-diphosphate kinase: ndk|NME.
Step 7: New starting compound: UDP => dUDP. dUDP + Thioredoxin disulfide + H2O <=> Thioredoxin + UDP (R02018, EC 1.17.4.1). Catalysed by ribonucleoside-diphosphate reductase alpha chain: nrdA|nrdE, UJ101_02648; ribonucleoside-diphosphate reductase beta chain: nrdB|nrdF.
Step 8: dUDP <=> dUTP. ATP + dUDP <=> ADP + dUTP (R02331, EC 2.7.4.6). Catalysed by nucleoside-diphosphate kinase: ndk|NME.

[Pyrimidine deoxyribonucleotide biosynthesis, UDP => dTTP (module M00938, partly present)]
Step 1: UDP => dUDP. Reaction R02018 (nrdA|nrdE, UJ101_02648, nrdB|nrdF), as in step 7 of module M00053.
Step 2: dUDP <=> dUTP. Reaction R02331 (ndk|NME), as in step 8 of module M00053.
Step 3: dUTP => dUMP. dUTP + H2O <=> dUMP + Diphosphate (R02100, EC 3.6.1.23). Catalysed by dUTP diphosphatase: dut|DUT (UJ101_00771).
Step 4: dUMP => dTMP. dUMP + 5,10-Methylenetetrahydrofolate <=> Dihydrofolate + dTMP (R02101, EC 2.1.1.45). Catalysed by thymidylate synthase: thyA|TYMS (UJ101_02147).
Step 5: dTMP => dTDP. Reaction R02094. No gene is listed for this step.
Step 6: dTDP <=> dTTP. ATP + dTDP <=> ADP + dTTP (R02093, EC 2.7.4.6). Catalysed by nucleoside-diphosphate kinase: ndk|NME.

[Further reactions]
L-Glutamine => Carbamoyl phosphate. 2 ATP + L-Glutamine + HCO3- + H2O <=> 2 ADP + Orthophosphate + L-Glutamate + Carbamoyl phosphate (R00575, EC 6.3.5.5). Catalysed by carbamoyl-phosphate synthase large subunit: carB|CPA2 (UJ101_00290), UJ101_02625; carbamoyl-phosphate synthase small subunit: carA|CPA1 (UJ101_02626).
(S)-Dihydroorotate <=> Orotate. (S)-Dihydroorotate + Fumarate <=> Orotate + Succinate (R01867, EC 1.3.98.1). Catalysed by dihydroorotate dehydrogenase (fumarate): pyrDI (UJ101_01334).
Orotate + 5-Phospho-alpha-D-ribose 1-diphosphate <=> Orotidine 5'-phosphate. Orotidine 5'-phosphate + Diphosphate <=> Orotate + 5-Phospho-alpha-D-ribose 1-diphosphate (R01870, EC 2.4.2.10). Catalysed by uridine monophosphate synthetase: UMPS (UJ101_01335).
Orotidine 5'-phosphate => UMP. Orotidine 5'-phosphate <=> UMP + CO2 (R00965, EC 4.1.1.23). Catalysed by uridine monophosphate synthetase: UMPS.
Uracil => UMP. UMP + Diphosphate <=> Uracil + 5-Phospho-alpha-D-ribose 1-diphosphate (R00966, EC 2.4.2.9). Catalysed by uracil phosphoribosyltransferase: upp|UPRT (UJ101_01491).
UMP => Uridine. UMP + H2O <=> Uridine + Orthophosphate (R00963, EC 3.1.3.5). Catalysed by 5'-nucleotidase: UJ101_00521; 5'/3'-nucleotidase: surE (UJ101_01986).
Uridine => UMP. ATP + Uridine <=> ADP + UMP (R00964, EC 2.7.1.48). Catalysed by uridine kinase: udk|UCK (UJ101_00840).
Uridine => UMP. UTP + Uridine <=> UDP + UMP (R00967). Catalysed by uridine kinase: udk|UCK.
Uridine => UMP. GTP + Uridine <=> GDP + UMP (R00968, EC 2.7.1.48). Catalysed by uridine kinase: udk|UCK.
Uridine => UMP. ITP + Uridine <=> IDP + UMP (R00970). Catalysed by uridine kinase: udk|UCK.
Uridine <=> Uracil. Uridine + Orthophosphate <=> Uracil + alpha-D-Ribose 1-phosphate (R01876, EC 2.4.2.3). Catalysed by uridine phosphorylase: udp|UPP (UJ101_02122).
Uridine => UMP. dGTP + Uridine <=> dGDP + UMP (R01880). Catalysed by uridine kinase: udk|UCK.
Uridine => UMP. dTTP + Uridine <=> dTDP + UMP (R02097). Catalysed by uridine kinase: udk|UCK.
Uridine => UMP. dCTP + Uridine <=> dCDP + UMP (R02327). Catalysed by uridine kinase: udk|UCK.
Uridine => UMP. dUTP + Uridine <=> dUDP + UMP (R02332). Catalysed by uridine kinase: udk|UCK.
dUMP => Deoxyuridine. dUMP + H2O <=> Deoxyuridine + Orthophosphate (R02102, EC 3.1.3.5). Catalysed by 5'-nucleotidase: UJ101_00521; 5'/3'-nucleotidase: surE.
Deoxyuridine => dUMP. ATP + Deoxyuridine <=> ADP + dUMP (R02099, EC 2.7.1.21). Catalysed by thymidine kinase: tdk|TK (UJ101_01667).
Deoxyuridine <=> Uracil. Deoxyuridine + Orthophosphate <=> Uracil + 2-Deoxy-D-ribose 1-phosphate (R02484, EC 2.4.2.3). Catalysed by uridine phosphorylase: udp|UPP.
dTMP => Thymidine. dTMP + H2O <=> Thymidine + Orthophosphate (R01569, EC 3.1.3.5). Catalysed by 5'-nucleotidase: UJ101_00521; 5'/3'-nucleotidase: surE.
Thymidine => dTMP. ATP + Thymidine <=> ADP + dTMP (R01567, EC 2.7.1.21). Catalysed by thymidine kinase: tdk|TK.
dTTP => dTMP. dTTP + H2O <=> dTMP + Diphosphate (R11323, EC 3.6.1.-). Catalysed by nucleoside triphosphate pyrophosphatase: UJ101_01758.
UTP => UMP. UTP + H2O <=> UMP + Diphosphate (R00662, EC 3.6.1.-). Catalysed by nucleoside triphosphate pyrophosphatase: UJ101_01758.
CTP => CMP. CTP + H2O <=> CMP + Diphosphate (R00515, EC 3.6.1.-). Catalysed by nucleoside triphosphate pyrophosphatase: UJ101_01758.
Cytosine => Uracil. Cytosine + H2O <=> Uracil + Ammonia (R00974, EC 3.5.4.1). Catalysed by cytosine/creatinine deaminase: codA (UJ101_00879).
Cytidine => CMP. ATP + Cytidine <=> ADP + CMP (R00513, EC 2.7.1.48). Catalysed by uridine kinase: udk|UCK.
CMP => Cytidine. CMP + H2O <=> Cytidine + Orthophosphate (R00511, EC 3.1.3.5). Catalysed by 5'-nucleotidase: UJ101_00521; 5'/3'-nucleotidase: surE.
Cytidine => CMP. UTP + Cytidine <=> UDP + CMP (R00516). Catalysed by uridine kinase: udk|UCK.
CMP <=> CDP. ATP + CMP <=> ADP + CDP (R00512, EC 2.7.4.25). Catalysed by CMP/dCMP kinase: cmk (UJ101_00282).
dCMP => dUMP. dCMP + H2O <=> dUMP + Ammonia (R01663, EC 3.5.4.12). Catalysed by dCMP deaminase: comEB (UJ101_02118).
dCMP => Deoxycytidine. dCMP + H2O <=> Deoxycytidine + Orthophosphate (R01664, EC 3.1.3.5). Catalysed by 5'-nucleotidase: UJ101_00521; 5'/3'-nucleotidase: surE.
Deoxycytidine => dCMP. ATP + Deoxycytidine <=> ADP + dCMP (R01666, EC 2.7.1.74). Catalysed by deoxyadenosine/deoxycytidine kinase: UJ101_02341.
dCMP <=> dCDP. ATP + dCMP <=> ADP + dCDP (R01665, EC 2.7.4.25). Catalysed by CMP/dCMP kinase: cmk.
2'-Deoxy-5-hydroxymethylcytidine-5'-diphosphate => 2'-Deoxy-5-hydroxymethylcytidine-5'-triphosphate. 2'-Deoxy-5-hydroxymethylcytidine-5'-diphosphate + ATP <=> 2'-Deoxy-5-hydroxymethylcytidine-5'-triphosphate + ADP (R00139, EC 2.7.4.6). Catalysed by nucleoside-diphosphate kinase: ndk|NME.
Deoxycytidine => Deoxyuridine. Deoxycytidine + H2O <=> Deoxyuridine + Ammonia (R02485, EC 3.5.4.5). Catalysed by cytidine deaminase: cdd|CDA (UJ101_02171).
Cytidine => CMP. GTP + Cytidine <=> GDP + CMP (R00517, EC 2.7.1.48). Catalysed by uridine kinase: udk|UCK.
Cytidine => CMP. dATP + Cytidine <=> dADP + CMP (R01548). Catalysed by uridine kinase: udk|UCK.
Cytidine => Uridine. Cytidine + H2O <=> Uridine + Ammonia (R01878, EC 3.5.4.5). Catalysed by cytidine deaminase: cdd|CDA.
Cytidine => CMP. dGTP + Cytidine <=> dGDP + CMP (R02091). Catalysed by uridine kinase: udk|UCK.
Cytidine => CMP. dCTP + Cytidine <=> dCDP + CMP (R02371). Catalysed by uridine kinase: udk|UCK.
Cytidine => CMP. dUTP + Cytidine <=> dUDP + CMP (R02372). Catalysed by uridine kinase: udk|UCK.
5-Methylcytosine => Thymine. 5-Methylcytosine + H2O <=> Thymine + Ammonia (R01411, EC 3.5.4.1). Catalysed by cytosine/creatinine deaminase: codA.
3'-UMP => Uridine. 3'-UMP + H2O <=> Uridine + Orthophosphate (R01877, EC 3.1.3.6). Catalysed by 5'/3'-nucleotidase: surE.
3'-CMP => Cytidine. 3'-CMP + H2O <=> Cytidine + Orthophosphate (R02370, EC 3.1.3.6). Catalysed by 5'/3'-nucleotidase: surE.

[Compounds on the reference map, across all species]
UDP; DNA; RNA; CMP; CTP; L-Glutamine; UTP; Urea; beta-Alanine; UMP; Uracil; CDP; 5-Phospho-alpha-D-ribose 1-diphosphate; Carbamoyl phosphate; Thymine; Thymidine; 3-Oxopropanoate; dCMP; Orotate; Uridine; (S)-Dihydroorotate; dTDP; dTMP; dUMP; Cytosine; Malonate; 5,6-Dihydrouracil; N-Carbamoyl-L-aspartate; dCTP; dTTP; dUTP; Cytidine; Deoxyuridine; 2-Deoxy-D-ribose 1-phosphate; dCDP; Barbiturate; Deoxycytidine; 3',5'-Cyclic CMP; 3-Hydroxypropanoate; Orotidine 5'-phosphate; Pseudouridine 5'-phosphate; (R)-3-Amino-2-methylpropanoate; dUDP; 3'-UMP; Carbamate; Pseudouridine; Methylmalonate; 2',3'-Cyclic CMP; 2',3'-Cyclic UMP; 5-Methylcytosine; 3-Ureidopropionate; 5-Hydroxymethyldeoxycytidylate; 5-Methylbarbiturate; 3'-CMP; P1,P4-Bis(5'-uridyl) tetraphosphate; 2'-Deoxy-5-hydroxymethylcytidine-5'-diphosphate; 2'-Deoxy-5-hydroxymethylcytidine-5'-triphosphate; 3-Oxo-3-ureidopropanoate; (Z)-3-Ureidoacrylate peracid; (Z)-3-Peroxyaminoacrylate; Aminoacrylate; Ureidoacrylate; 3-Oxo-3-ureidoisobutyrate; (R)-5,6-Dihydrothymine; (R)-3-Ureidoisobutyrate; 3',5'-Cyclic UMP

[Modules complete in this genome]
Pyrimidine ribonucleotide biosynthesis, UMP => UDP/UTP,CDP/CTP (M00052)
Deoxyribonucleotide biosynthesis, ADP/GDP/CDP/UDP => dATP/dGTP/dCTP/dUTP (M00053)

[Related pathways]
Pentose phosphate pathway; Arginine biosynthesis; Alanine, aspartate and glutamate metabolism; Valine, leucine and isoleucine degradation; beta-Alanine metabolism
